One subsystem of H. lacustris strain nies (asaldivar93/haematococcus_lacustris), a genome-scale metabolic model of an organism or community that the file does not name: 321 reactions and 22 genes (part 3 of 3).
The model file names no subsystems; reactions are grouped by the subsystem or pathway that their identifiers have in BiGG, VMH, KEGG or MetaCyc, so a group may be only a fragment of its pathway.

- 2'-O-all-cis-5,9,12,15-octadecatetraenoyl-sulfoquinovosyldiacylglycerol (2'-18:4(5,9,12,15)/18:1(9Z)/16:0) + 2 a reduced ferredoxin [iron-sulfur] cluster + 2 H+ + O2 => 2'-O-all-cis-5,9,12,15-octadecatetraenoyl-sulfoquinovosyldiacylglycerol (2'-18:4(5,9,12,15)/18:2(9Z,12Z)/16:0) + 2 an oxidized ferredoxin [iron-sulfur] cluster + 2 H2O in the cytoplasm. oleate desaturase (2'-18:4(5Z,9Z,12Z,15Z)/18:2(9Z,12Z)/16:0), encoded by KAJ9517723.1.
- 2'-O-all-cis-5,9,12,15-octadecatetraenoyl-sulfoquinovosyldiacylglycerol (2'-18:4(5,9,12,15)/18:2(9Z,12Z)/16:0) + 2 a reduced ferredoxin [iron-sulfur] cluster + 2 H+ + O2 => 2'-O-all-cis-5,9,12,15-octadecatetraenoyl-sulfoquinovosyldiacylglycerol (2'-18:4(5,9,12,15)/18:3(9Z,12Z,15Z)/16:0) + 2 an oxidized ferredoxin [iron-sulfur] cluster + 2 H2O in the cytoplasm. linoleate desaturase (2'-18:4(5Z,9Z,12Z,15Z)/18:3(9Z,12Z,15Z)/16:0), encoded by KAJ9517723.1.
- 2 a reduced ferredoxin [iron-sulfur] cluster + 2 H+ + Monogalactosyldiacylglycerol (1-(9Z,12Z)-octadecadienoyl,2-hexadecanoyl, 18:2(9Z,12Z)/16:0) + O2 => 2 an oxidized ferredoxin [iron-sulfur] cluster + 2 H2O + Monogalactosyldiacylglycerol (1-(9Z,12Z,15Z)-octadecatrienoyl,2-hexadecanoyl, 18:3(9Z,12Z,15Z)/16:0) in the chloroplast. omega-3 desaturase (18:3(9Z,12Z,15Z)/16:0) (MGDG), encoded by KAJ9518868.1.
- H2O + 1-hexadecanoyl,2-(9Z)-octadecenoyl-sn-glycerol 3-phosphate => 1,2-Diacyl-sn-glycerol (1-hexadecanoyl,2-(9Z)-octadecenoyl, 16:0/18:1(9Z)) + phosphate in the chloroplast. phosphatidate phosphatase (16:0/18:1(9Z)), chloroplast, encoded by KAJ9528014.1.
- 1,2-Diacyl-sn-glycerol (1-hexadecanoyl,2-(9Z)-octadecenoyl, 16:0/18:1(9Z)) + ATP => ADP + H+ + 1-hexadecanoyl,2-(9Z)-octadecenoyl-sn-glycerol 3-phosphate in the chloroplast. diacylglycerol kinase (16:0/18:1(9Z)), chloroplast, encoded by KAJ9525409.1.
- 2 a reduced ferredoxin [iron-sulfur] cluster + 2 H+ + Monogalactosyldiacylglycerol (1-(9Z,12Z)-octadecadienoyl,2-(7Z,10Z)-hexadecadienoyl, 18:2(9Z,12Z)/16:2(7Z,10Z)) + O2 => 2 an oxidized ferredoxin [iron-sulfur] cluster + 2 H2O + Monogalactosyldiacylglycerol (1-(9Z,12Z)-octadecadienoyl,2-(7Z,10Z,13Z)-hexadecatrienoyl, 18:2(9Z,12Z)/16:3(7Z,10Z,13Z)) in the chloroplast. omega-3 desaturase (18:2(9Z,12Z)/16:3(7Z,10Z,13Z)) (MGDG), encoded by KAJ9518868.1.
- 2 a reduced ferredoxin [iron-sulfur] cluster + 2 H+ + Monogalactosyldiacylglycerol (1-(9Z,12Z)-octadecadienoyl,2-(7Z,10Z,13Z)-hexadecatrienoyl, 18:2(9Z,12Z)/16:3(7Z,10Z,13Z)) + O2 => 2 an oxidized ferredoxin [iron-sulfur] cluster + 2 H2O + Monogalactosyldiacylglycerol (1-(9Z,12Z)-octadecadienoyl,2-(4Z,7Z,10Z,13Z)-hexadecatetraenoyl, 18:2(9Z,12Z)/16:4(4Z,7Z,10Z,13Z)) in the chloroplast. monogalatcosyldiacylglycerol 16-carbon delta4-desaturase (18:2(9Z,12Z)/16:4(4Z,7Z,10Z,13Z)), encoded by KAJ9522826.1.
- 2 a reduced ferredoxin [iron-sulfur] cluster + 2 H+ + Monogalactosyldiacylglycerol (1-(9Z,12Z)-octadecadienoyl,2-(4Z,7Z,10Z,13Z)-hexadecatetraenoyl, 18:2(9Z,12Z)/16:4(4Z,7Z,10Z,13Z)) + O2 => 2 an oxidized ferredoxin [iron-sulfur] cluster + 2 H2O + Monogalactosyldiacylglycerol (1-(9Z,12Z,15Z)-octadecatrienoyl,2-(4Z,7Z,10Z,13Z)-hexadecatetraenoyl, 18:3(9Z,12Z,15Z)/16:4(4Z,7Z,10Z,13Z)) in the chloroplast. omega-3 desaturase (18:3(9Z,12Z,15Z)/16:4(4Z,7Z,10Z,13Z)) (MGDG), encoded by KAJ9518868.1.
- 2 a reduced ferredoxin [iron-sulfur] cluster + 2 H+ + Monogalactosyldiacylglycerol (1-(9Z,12Z)-octadecadienoyl,2-(7Z,10Z,13Z)-hexadecatrienoyl, 18:2(9Z,12Z)/16:3(7Z,10Z,13Z)) + O2 => 2 an oxidized ferredoxin [iron-sulfur] cluster + 2 H2O + Monogalactosyldiacylglycerol (1-(9Z,12Z,15Z)-octadecatrienoyl,2-(7Z,10Z,13Z)-hexadecatrienoyl, 18:3(9Z,12Z,15Z)/16:3(7Z,10Z,13Z)) in the chloroplast. omega-3 desaturase (18:3(9Z,12Z,15Z)/16:3(7Z,10Z,13Z)) (MGDG), encoded by KAJ9518868.1.
- 2 a reduced ferredoxin [iron-sulfur] cluster + 2 H+ + Monogalactosyldiacylglycerol (1-(9Z,12Z,15Z)-octadecatrienoyl,2-(7Z,10Z,13Z)-hexadecatrienoyl, 18:3(9Z,12Z,15Z)/16:3(7Z,10Z,13Z)) + O2 => 2 an oxidized ferredoxin [iron-sulfur] cluster + 2 H2O + Monogalactosyldiacylglycerol (1-(9Z,12Z,15Z)-octadecatrienoyl,2-(4Z,7Z,10Z,13Z)-hexadecatetraenoyl, 18:3(9Z,12Z,15Z)/16:4(4Z,7Z,10Z,13Z)) in the chloroplast. omega-3 desaturase (18:3(9Z,12Z,15Z)/16:4(4Z,7Z,10Z,13Z)) (MGDG), encoded by KAJ9518868.1.
- Digalactosyldiacylglycerol (1-(9Z,12Z)-octadecadienoyl,2-(4Z,7Z,10Z)-hexadecatrienoyl, 18:2(9Z,12Z)/16:3(4Z,7Z,10Z)) + 2 a reduced ferredoxin [iron-sulfur] cluster + 2 H+ + O2 => Digalactosyldiacylglycerol (1-(9Z,12Z,15Z)-octadecatrienoyl,2-(4Z,7Z,10Z)-hexadecatrienoyl, 18:3(9Z,12Z,15Z)/16:3(4Z,7Z,10Z)) + 2 an oxidized ferredoxin [iron-sulfur] cluster + 2 H2O in the chloroplast. omega-3 desaturase (18:3(9Z,12Z,15Z)/16:3(4Z,7Z,10Z)) (DGDG), encoded by KAJ9518868.1.
- Digalactosyldiacylglycerol (1-(9Z,12Z,15Z)-octadecatrienoyl,2-(4Z,7Z,10Z)-hexadecatrienoyl, 18:3(9Z,12Z,15Z)/16:3(4Z,7Z,10Z)) + H2O => D-galactose + Monogalactosyldiacylglycerol (1-(9Z,12Z,15Z)-octadecatrienoyl,2-(4Z,7Z,10Z)-hexadecatrienoyl, 18:3(9Z,12Z,15Z)/16:3(4Z,7Z,10Z)) in the chloroplast. digalactosyl-diacylglycerol galactohydrolase (18:3(9Z,12Z,15Z)/16:3(4Z,7Z,10Z)), encoded by KAJ9521015.1.
- 2 a reduced ferredoxin [iron-sulfur] cluster + 2 H+ + Monogalactosyldiacylglycerol (1-(9Z,12Z,15Z)-octadecatrienoyl,2-(4Z,7Z,10Z)-hexadecatrienoyl, 18:3(9Z,12Z,15Z)/16:3(4Z,7Z,10Z)) + O2 => 2 an oxidized ferredoxin [iron-sulfur] cluster + 2 H2O + Monogalactosyldiacylglycerol (1-(9Z,12Z,15Z)-octadecatrienoyl,2-(4Z,7Z,10Z,13Z)-hexadecatetraenoyl, 18:3(9Z,12Z,15Z)/16:4(4Z,7Z,10Z,13Z)) in the chloroplast. monogalatcosyldiacylglycerol 16-carbon delta4-desaturase (18:3(9Z,12Z,15Z)/16:4(4Z,7Z,10Z,13Z)), encoded by KAJ9522826.1.
- Digalactosyldiacylglycerol (1-(9Z,12Z,15Z)-octadecatrienoyl,2-(4Z,7Z,10Z)-hexadecatrienoyl, 18:3(9Z,12Z,15Z)/16:3(4Z,7Z,10Z)) + 2 a reduced ferredoxin [iron-sulfur] cluster + 2 H+ + O2 => Digalactosyldiacylglycerol (1-(9Z,12Z,15Z)-octadecatrienoyl,2-(4Z,7Z,10Z,13Z)-hexadecatetraenoyl, 18:3(9Z,12Z,15Z)/16:4(4Z,7Z,10Z,13Z)) + 2 an oxidized ferredoxin [iron-sulfur] cluster + 2 H2O in the chloroplast. digalatcosyldiacylglycerol 16-carbon delta4-desaturase (18:3(9Z,12Z,15Z)/16:4(4Z,7Z,10Z,13Z)), encoded by KAJ9522826.1.
- Digalactosyldiacylglycerol (1-(9Z,12Z,15Z)-octadecatrienoyl,2-(4Z,7Z,10Z,13Z)-hexadecatetraenoyl, 18:3(9Z,12Z,15Z)/16:4(4Z,7Z,10Z,13Z)) + H2O => D-galactose + Monogalactosyldiacylglycerol (1-(9Z,12Z,15Z)-octadecatrienoyl,2-(4Z,7Z,10Z,13Z)-hexadecatetraenoyl, 18:3(9Z,12Z,15Z)/16:4(4Z,7Z,10Z,13Z)) in the chloroplast. digalactosyl-diacylglycerol galactohydrolase (18:3(9Z,12Z,15Z)/16:4(4Z,7Z,10Z,13Z)), encoded by KAJ9521015.1.
- Digalactosyldiacylglycerol (1-(9Z,12Z,15Z)-octadecatrienoyl,2-hexadecanoyl, 18:3(9Z,12Z,15Z)/16:0) + H2O => D-galactose + Monogalactosyldiacylglycerol (1-(9Z,12Z,15Z)-octadecatrienoyl,2-hexadecanoyl, 18:3(9Z,12Z,15Z)/16:0) in the chloroplast. digalactosyl-diacylglycerol galactohydrolase (18:3(9Z,12Z,15Z)/16:0), encoded by KAJ9521015.1.
- 1,2-Diacyl-sn-glycerol (1-(11Z)-octadecenoyl,2-(9Z)-octadecenoyl, 18:1(11Z)/18:1(9Z)) + ATP => ADP + H+ + 1-(11Z)-octadecenoyl,2-(9Z)-octadecenoyl-sn-glycerol 3-phosphate in the chloroplast. diacylglycerol kinase (18:1(11Z)/18:1(9Z)), chloroplast, encoded by KAJ9525409.1.
- H2O + 1-(11Z)-octadecenoyl,2-(9Z)-octadecenoyl-sn-glycerol 3-phosphate => 1,2-Diacyl-sn-glycerol (1-(11Z)-octadecenoyl,2-(9Z)-octadecenoyl, 18:1(11Z)/18:1(9Z)) + phosphate in the chloroplast. phosphatidate phosphatase (18:1(11Z)/18:1(9Z)), chloroplast, encoded by KAJ9528014.1.
- 1,2-dihexadecanoyl-sn-glycerol + ATP => ADP + H+ + 1,2-dihexadecanoyl-sn-glycero-3-phosphate in the chloroplast. diacylglycerol kinase (n-C16:0) (EC 2.7.1.107), encoded by KAJ9525409.1.
- H2O + 1,2-dihexadecanoyl-sn-glycero-3-phosphate => 1,2-dihexadecanoyl-sn-glycerol + phosphate in the chloroplast. Phosphatidate phosphatase (n-C16:0) (EC 3.1.3.4), encoded by KAJ9528014.1.
- Digalactosyldiacylglycerol (1-(9Z)-octadecenoyl,2-(4Z,7Z,10Z)-hexadecatrienoyl, 18:1(9Z)/16:3(4Z,7Z,10Z)) + 2 a reduced ferredoxin [iron-sulfur] cluster + 2 H+ + O2 => Digalactosyldiacylglycerol (1-(9Z,12Z)-octadecadienoyl,2-(4Z,7Z,10Z)-hexadecatrienoyl, 18:2(9Z,12Z)/16:3(4Z,7Z,10Z)) + 2 an oxidized ferredoxin [iron-sulfur] cluster + 2 H2O in the chloroplast. omega-6 desaturase (18:2(9Z,12Z)/16:3(4Z,7Z,10Z)), encoded by KAJ9518868.1.
- Digalactosyldiacylglycerol (1-(9Z,12Z)-octadecadienoyl,2-(4Z,7Z,10Z)-hexadecatrienoyl, 18:2(9Z,12Z)/16:3(4Z,7Z,10Z)) + H2O => D-galactose + Monogalactosyldiacylglycerol (1-(9Z,12Z)-octadecadienoyl,2-(4Z,7Z,10Z)-hexadecatrienoyl, 18:2(9Z,12Z)/16:3(4Z,7Z,10Z)) in the chloroplast. digalactosyl-diacylglycerol galactohydrolase (18:2(9Z,12Z)/16:3(4Z,7Z,10Z)), encoded by KAJ9521015.1.
- 2 a reduced ferredoxin [iron-sulfur] cluster + 2 H+ + Monogalactosyldiacylglycerol (1-(9Z,12Z)-octadecadienoyl,2-(4Z,7Z,10Z)-hexadecatrienoyl, 18:2(9Z,12Z)/16:3(4Z,7Z,10Z)) + O2 => 2 an oxidized ferredoxin [iron-sulfur] cluster + 2 H2O + Monogalactosyldiacylglycerol (1-(9Z,12Z)-octadecadienoyl,2-(4Z,7Z,10Z,13Z)-hexadecatetraenoyl, 18:2(9Z,12Z)/16:4(4Z,7Z,10Z,13Z)) in the chloroplast. omega-3 desaturase (18:2(9Z,12Z)/16:4(4Z,7Z,10Z,13Z)), encoded by KAJ9518868.1.
- 2 a reduced ferredoxin [iron-sulfur] cluster + 2 H+ + Monogalactosyldiacylglycerol (1-(9Z,12Z)-octadecadienoyl,2-(4Z,7Z,10Z)-hexadecatrienoyl, 18:2(9Z,12Z)/16:3(4Z,7Z,10Z)) + O2 => 2 an oxidized ferredoxin [iron-sulfur] cluster + 2 H2O + Monogalactosyldiacylglycerol (1-(9Z,12Z,15Z)-octadecatrienoyl,2-(4Z,7Z,10Z)-hexadecatrienoyl, 18:3(9Z,12Z,15Z)/16:3(4Z,7Z,10Z)) in the chloroplast. omega-3 desaturase (18:3(9Z,12Z,15Z)/16:3(4Z,7Z,10Z)) (MGDG), encoded by KAJ9518868.1.
- 1,2-Diacyl-sn-glycerol (1-(11Z)-octadecenoyl,2-hexadecanoyl, 18:1(11Z)/16:0) + ATP => ADP + H+ + 1-(11Z)-octadecenoyl,2-hexadecanoyl-sn-glycerol 3-phosphate in the chloroplast. diacylglycerol kinase (18:1(11Z)/16:0), encoded by KAJ9525409.1.
- H2O + 1-(11Z)-octadecenoyl,2-hexadecanoyl-sn-glycerol 3-phosphate => 1,2-Diacyl-sn-glycerol (1-(11Z)-octadecenoyl,2-hexadecanoyl, 18:1(11Z)/16:0) + phosphate in the chloroplast. phosphatidate phosphatase (18:1(11Z)/16:0), encoded by KAJ9528014.1.
- 2 a reduced ferredoxin [iron-sulfur] cluster + 2 H+ + Monogalactosyldiacylglycerol (1-(9Z)-octadecenoyl,2-(7Z,10Z)-hexadecadienoyl, 18:1(9Z)/16:2(7Z,10Z)) + O2 => 2 an oxidized ferredoxin [iron-sulfur] cluster + 2 H2O + Monogalactosyldiacylglycerol (1-(9Z,12Z)-octadecadienoyl,2-(7Z,10Z)-hexadecadienoyl, 18:2(9Z,12Z)/16:2(7Z,10Z)) in the chloroplast. omega-6 desaturase (18:2(9Z,12Z)/16:2(7Z,10Z)) (MGDG), encoded by KAJ9518868.1.
- 2 a reduced ferredoxin [iron-sulfur] cluster + 2 H+ + Monogalactosyldiacylglycerol (1-(9Z,12Z)-octadecadienoyl,2-(7Z,10Z)-hexadecadienoyl, 18:2(9Z,12Z)/16:2(7Z,10Z)) + O2 => 2 an oxidized ferredoxin [iron-sulfur] cluster + 2 H2O + Monogalactosyldiacylglycerol (1-(9Z,12Z)-octadecadienoyl,2-(4Z,7Z,10Z)-hexadecatrienoyl, 18:2(9Z,12Z)/16:3(4Z,7Z,10Z)) in the chloroplast. monogalatcosyldiacylglycerol 16-carbon delta4-desaturase (18:2(9Z,12Z)/16:3(4Z,7Z,10Z)), encoded by KAJ9522826.1.
- 2 a reduced ferredoxin [iron-sulfur] cluster + 2 H+ + Monogalactosyldiacylglycerol (1-(9Z,12Z)-octadecadienoyl,2-(7Z,10Z)-hexadecadienoyl, 18:2(9Z,12Z)/16:2(7Z,10Z)) + O2 => 2 an oxidized ferredoxin [iron-sulfur] cluster + 2 H2O + Monogalactosyldiacylglycerol (1-(9Z,12Z,15Z)-octadecatrienoyl,2-(7Z,10Z)-hexadecadienoyl, 18:3(9Z,12Z,15Z)/16:2(7Z,10Z)) in the chloroplast. omega-3 desaturase (18:3(9Z,12Z,15Z)/16:2(7Z,10Z)) (MGDG), encoded by KAJ9518868.1.
- 2 a reduced ferredoxin [iron-sulfur] cluster + 2 H+ + Monogalactosyldiacylglycerol (1-(9Z,12Z,15Z)-octadecatrienoyl,2-(7Z,10Z)-hexadecadienoyl, 18:3(9Z,12Z,15Z)/16:2(7Z,10Z)) + O2 => 2 an oxidized ferredoxin [iron-sulfur] cluster + 2 H2O + Monogalactosyldiacylglycerol (1-(9Z,12Z,15Z)-octadecatrienoyl,2-(4Z,7Z,10Z)-hexadecatrienoyl, 18:3(9Z,12Z,15Z)/16:3(4Z,7Z,10Z)) in the chloroplast. monogalatcosyldiacylglycerol 16-carbon delta4-desaturase (18:3(9Z,12Z,15Z)/16:3(4Z,7Z,10Z)), encoded by KAJ9522826.1.
- 2 a reduced ferredoxin [iron-sulfur] cluster + 2 H+ + Monogalactosyldiacylglycerol (1-(9Z,12Z,15Z)-octadecatrienoyl,2-(7Z,10Z)-hexadecadienoyl, 18:3(9Z,12Z,15Z)/16:2(7Z,10Z)) + O2 => 2 an oxidized ferredoxin [iron-sulfur] cluster + 2 H2O + Monogalactosyldiacylglycerol (1-(9Z,12Z,15Z)-octadecatrienoyl,2-(7Z,10Z,13Z)-hexadecatrienoyl, 18:3(9Z,12Z,15Z)/16:3(7Z,10Z,13Z)) in the chloroplast. omega-3 desaturase (18:3(9Z,12Z,15Z)/16:3(7Z,10Z,13Z)) (MGDG), encoded by KAJ9518868.1.
- 2 a reduced ferredoxin [iron-sulfur] cluster + 2 H+ + Monogalactosyldiacylglycerol (1-(9Z)-octadecenoyl,2-(7Z)-hexadecenoyl, 18:1(9Z)/16:1(7Z)) + O2 => 2 an oxidized ferredoxin [iron-sulfur] cluster + 2 H2O + Monogalactosyldiacylglycerol (1-(9Z,12Z)-octadecadienoyl,2-(7Z)-hexadecenoyl, 18:2(9Z,12Z)/16:1(7Z)) in the chloroplast. omega-6 desaturase (18:2(9Z,12Z)/16:1(7Z)) (MGDG), encoded by KAJ9518868.1.
- 2 a reduced ferredoxin [iron-sulfur] cluster + 2 H+ + Monogalactosyldiacylglycerol (1-(9Z,12Z)-octadecadienoyl,2-(7Z)-hexadecenoyl, 18:2(9Z,12Z)/16:1(7Z)) + O2 => 2 an oxidized ferredoxin [iron-sulfur] cluster + 2 H2O + Monogalactosyldiacylglycerol (1-(9Z,12Z)-octadecadienoyl,2-(7Z,10Z)-hexadecadienoyl, 18:2(9Z,12Z)/16:2(7Z,10Z)) in the chloroplast. omega-6 desaturase (18:2(9Z,12Z)/16:2(7Z,10Z)) (MGDG), encoded by KAJ9518868.1.
- Digalactosyldiacylglycerol (1-(9Z,12Z)-octadecadienoyl,2-(9Z)-hexadecenoyl, 18:2(9Z,12Z)/16:1(9Z)) + H2O => D-galactose + Monogalactosyldiacylglycerol (1-(9Z,12Z)-octadecadienoyl,2-(9Z)-hexadecenoyl, 18:2(9Z,12Z)/16:1(9Z)) in the chloroplast. digalactosyl-diacylglycerol galactohydrolase (18:2(9Z,12Z)/16:1(9Z)), encoded by KAJ9521015.1.
- Digalactosyldiacylglycerol (1-(9Z,12Z)-octadecadienoyl,2-(7Z,10Z)-hexadecadienoyl, 18:2(9Z,12Z)/16:2(7Z,10Z)) + 2 a reduced ferredoxin [iron-sulfur] cluster + 2 H+ + O2 => Digalactosyldiacylglycerol (1-(9Z,12Z,15Z)-octadecatrienoyl,2-(7Z,10Z)-hexadecadienoyl, 18:3(9Z,12Z,15Z)/16:2(7Z,10Z)) + 2 an oxidized ferredoxin [iron-sulfur] cluster + 2 H2O in the chloroplast. omega-3 desaturase (18:3(9Z,12Z,15Z)/16:2(7Z,10Z)) (DGDG), encoded by KAJ9518868.1.
- Digalactosyldiacylglycerol (1-(9Z,12Z,15Z)-octadecatrienoyl,2-(7Z,10Z)-hexadecadienoyl, 18:3(9Z,12Z,15Z)/16:2(7Z,10Z)) + 2 a reduced ferredoxin [iron-sulfur] cluster + 2 H+ + O2 => Digalactosyldiacylglycerol (1-(9Z,12Z,15Z)-octadecatrienoyl,2-(4Z,7Z,10Z)-hexadecatrienoyl, 18:3(9Z,12Z,15Z)/16:3(4Z,7Z,10Z)) + 2 an oxidized ferredoxin [iron-sulfur] cluster + 2 H2O in the chloroplast. digalatcosyldiacylglycerol 16-carbon delta4-desaturase (18:3(9Z,12Z,15Z)/16:3(4Z,7Z,10Z)), encoded by KAJ9522826.1.
- Digalactosyldiacylglycerol (1-(9Z,12Z,15Z)-octadecatrienoyl,2-(7Z,10Z)-hexadecadienoyl, 18:3(9Z,12Z,15Z)/16:2(7Z,10Z)) + 2 a reduced ferredoxin [iron-sulfur] cluster + 2 H+ + O2 => Digalactosyldiacylglycerol (1-(9Z,12Z,15Z)-octadecatrienoyl,2-(7Z,10Z,13Z)-hexadecatrienoyl, 18:3(9Z,12Z,15Z)/16:3(7Z,10Z,13Z)) + 2 an oxidized ferredoxin [iron-sulfur] cluster + 2 H2O in the chloroplast. omega-3 desaturase (18:3(9Z,12Z,15Z)/16:3(7Z,10Z,13Z)) (DGDG), encoded by KAJ9518868.1.
- Digalactosyldiacylglycerol (1-(9Z,12Z,15Z)-octadecatrienoyl,2-(7Z,10Z,13Z)-hexadecatrienoyl, 18:3(9Z,12Z,15Z)/16:3(7Z,10Z,13Z)) + 2 a reduced ferredoxin [iron-sulfur] cluster + 2 H+ + O2 => Digalactosyldiacylglycerol (1-(9Z,12Z,15Z)-octadecatrienoyl,2-(4Z,7Z,10Z,13Z)-hexadecatetraenoyl, 18:3(9Z,12Z,15Z)/16:4(4Z,7Z,10Z,13Z)) + 2 an oxidized ferredoxin [iron-sulfur] cluster + 2 H2O in the chloroplast. omega-3 desaturase (18:3(9Z,12Z,15Z)/16:4(4Z,7Z,10Z,13Z)) (DGDG), encoded by KAJ9518868.1.
- Digalactosyldiacylglycerol (1-(9Z,12Z,15Z)-octadecatrienoyl,2-(7Z,10Z,13Z)-hexadecatrienoyl, 18:3(9Z,12Z,15Z)/16:3(7Z,10Z,13Z)) + H2O => D-galactose + Monogalactosyldiacylglycerol (1-(9Z,12Z,15Z)-octadecatrienoyl,2-(7Z,10Z,13Z)-hexadecatrienoyl, 18:3(9Z,12Z,15Z)/16:3(7Z,10Z,13Z)) in the chloroplast. digalactosyl-diacylglycerol galactohydrolase (18:3(9Z,12Z,15Z)/16:3(7Z,10Z,13Z)), encoded by KAJ9521015.1.
- Digalactosyldiacylglycerol (1-(9Z,12Z,15Z)-octadecatrienoyl,2-(7Z,10Z)-hexadecadienoyl, 18:3(9Z,12Z,15Z)/16:2(7Z,10Z)) + H2O => D-galactose + Monogalactosyldiacylglycerol (1-(9Z,12Z,15Z)-octadecatrienoyl,2-(7Z,10Z)-hexadecadienoyl, 18:3(9Z,12Z,15Z)/16:2(7Z,10Z)) in the chloroplast. digalactosyl-diacylglycerol galactohydrolase (18:3(9Z,12Z,15Z)/16:2(7Z,10)), encoded by KAJ9521015.1.
- 1,2-Diacyl-sn-glycerol (1-(9Z)-octadecenoyl,2-hexadecanoyl, 18:1(9Z)/16:0) + ATP => ADP + H+ + 1-(9Z)-octadecenoyl,2-hexadecanoyl-sn-glycerol 3-phosphate in the chloroplast. diacylglycerol kinase (18:1(9Z)/16:0), encoded by KAJ9525409.1.
- H2O + 1-(9Z)-octadecenoyl,2-hexadecanoyl-sn-glycerol 3-phosphate => 1,2-Diacyl-sn-glycerol (1-(9Z)-octadecenoyl,2-hexadecanoyl, 18:1(9Z)/16:0) + phosphate in the chloroplast. phosphatidate phosphatase (18:1(9Z)/16:0), encoded by KAJ9528014.1.
- 1,2-Diacyl-sn-glycerol (1-(9Z)-octadecenoyl,2-hexadecanoyl, 18:1(9Z)/16:0) + UDP-alpha-D-galactose => H+ + Monogalactosyldiacylglycerol (1-(9Z)-octadecenoyl,2-hexadecanoyl, 18:1(9Z)/16:0) + UDP in the chloroplast. monogalactosyldiacylglycerol synthase (18:1(9Z)/16:0), encoded by KAJ9507481.1.
- Monogalactosyldiacylglycerol (1-(9Z)-octadecenoyl,2-hexadecanoyl, 18:1(9Z)/16:0) + UDP-alpha-D-galactose => Digalactosyldiacylglycerol (1-(9Z)-octadecenoyl,2-hexadecanoyl, 18:1(9Z)/16:0) + H+ + UDP in the chloroplast. digalactosyldiacylglycerol synthase (18:1(9Z)/16:0), encoded by KAJ9525191.1.
- Digalactosyldiacylglycerol (1-(9Z)-octadecenoyl,2-hexadecanoyl, 18:1(9Z)/16:0) + 2 a reduced ferredoxin [iron-sulfur] cluster + 2 H+ + O2 => Digalactosyldiacylglycerol (1-(9Z,12Z)-octadecadienoyl,2-hexadecanoyl, 18:2(9Z,12Z)/16:0) + 2 an oxidized ferredoxin [iron-sulfur] cluster + 2 H2O in the chloroplast. omega-6 desaturase (18:2(9Z,12Z)/16:0) (DGDG), encoded by KAJ9518868.1.
- Digalactosyldiacylglycerol (1-(9Z,12Z)-octadecadienoyl,2-hexadecanoyl, 18:2(9Z,12Z)/16:0) + 2 a reduced ferredoxin [iron-sulfur] cluster + 2 H+ + O2 => Digalactosyldiacylglycerol (1-(9Z,12Z,15Z)-octadecatrienoyl,2-hexadecanoyl, 18:3(9Z,12Z,15Z)/16:0) + 2 an oxidized ferredoxin [iron-sulfur] cluster + 2 H2O in the chloroplast. omega-3 desaturase (18:3(9Z,12Z,15Z)/16:0) (DGDG), encoded by KAJ9518868.1.
- Digalactosyldiacylglycerol (1-(9Z,12Z)-octadecadienoyl,2-hexadecanoyl, 18:2(9Z,12Z)/16:0) + 2 a reduced ferredoxin [iron-sulfur] cluster + 2 H+ + O2 => Digalactosyldiacylglycerol (1-(9Z,12Z)-octadecadienoyl,2-(7Z)-hexadecenoyl, 18:2(9Z,12Z)/16:1(7Z)) + 2 an oxidized ferredoxin [iron-sulfur] cluster + 2 H2O in the chloroplast. digalatcosyldiacylglycerol palmitate delta7-desaturase (18:2(9Z,12Z)/16:1(7Z)), encoded by KAJ9521093.1.
- Digalactosyldiacylglycerol (1-(9Z,12Z)-octadecadienoyl,2-(7Z)-hexadecenoyl, 18:2(9Z,12Z)/16:1(7Z)) + 2 a reduced ferredoxin [iron-sulfur] cluster + 2 H+ + O2 => Digalactosyldiacylglycerol (1-(9Z,12Z)-octadecadienoyl,2-(7Z,10Z)-hexadecadienoyl, 18:2(9Z,12Z)/16:2(7Z,10Z)) + 2 an oxidized ferredoxin [iron-sulfur] cluster + 2 H2O in the chloroplast. omega-6 desaturase (18:2(9Z,12Z)/16:2(7Z,10Z)) (DGDG), encoded by KAJ9518868.1.
- Digalactosyldiacylglycerol (1-(9Z,12Z)-octadecadienoyl,2-(7Z,10Z)-hexadecadienoyl, 18:2(9Z,12Z)/16:2(7Z,10Z)) + H2O => D-galactose + Monogalactosyldiacylglycerol (1-(9Z,12Z)-octadecadienoyl,2-(7Z,10Z)-hexadecadienoyl, 18:2(9Z,12Z)/16:2(7Z,10Z)) in the chloroplast. digalactosyl-diacylglycerol galactohydrolase (18:2(9Z,12Z)/16:2(7Z,10)), encoded by KAJ9521015.1.
- Digalactosyldiacylglycerol (1-(9Z,12Z)-octadecadienoyl,2-(7Z,10Z)-hexadecadienoyl, 18:2(9Z,12Z)/16:2(7Z,10Z)) + 2 a reduced ferredoxin [iron-sulfur] cluster + 2 H+ + O2 => Digalactosyldiacylglycerol (1-(9Z,12Z)-octadecadienoyl,2-(7Z,10Z,13Z)-hexadecatrienoyl, 18:2(9Z,12Z)/16:3(7Z,10Z,13Z)) + 2 an oxidized ferredoxin [iron-sulfur] cluster + 2 H2O in the chloroplast. omega-3 desaturase (18:2(9Z,12Z)/16:3(7Z,10Z,13Z)) (DGDG), encoded by KAJ9518868.1.
- Digalactosyldiacylglycerol (1-(9Z,12Z)-octadecadienoyl,2-(7Z,10Z,13Z)-hexadecatrienoyl, 18:2(9Z,12Z)/16:3(7Z,10Z,13Z)) + H2O => D-galactose + Monogalactosyldiacylglycerol (1-(9Z,12Z)-octadecadienoyl,2-(7Z,10Z,13Z)-hexadecatrienoyl, 18:2(9Z,12Z)/16:3(7Z,10Z,13Z)) in the chloroplast. digalactosyl-diacylglycerol galactohydrolase (18:2(9Z,12Z)/16:3(7Z,10Z,13Z)), encoded by KAJ9521015.1.
- Digalactosyldiacylglycerol (1-(9Z,12Z)-octadecadienoyl,2-(7Z,10Z,13Z)-hexadecatrienoyl, 18:2(9Z,12Z)/16:3(7Z,10Z,13Z)) + 2 a reduced ferredoxin [iron-sulfur] cluster + 2 H+ + O2 => Digalactosyldiacylglycerol (1-(9Z,12Z,15Z)-octadecatrienoyl,2-(7Z,10Z,13Z)-hexadecatrienoyl, 18:3(9Z,12Z,15Z)/16:3(7Z,10Z,13Z)) + 2 an oxidized ferredoxin [iron-sulfur] cluster + 2 H2O in the chloroplast. omega-3 desaturase (18:3(9Z,12Z,15Z)/16:3(7Z,10Z,13Z)) (DGDG), encoded by KAJ9518868.1.
- Digalactosyldiacylglycerol (1-(9Z,12Z)-octadecadienoyl,2-(7Z,10Z)-hexadecadienoyl, 18:2(9Z,12Z)/16:2(7Z,10Z)) + 2 a reduced ferredoxin [iron-sulfur] cluster + 2 H+ + O2 => Digalactosyldiacylglycerol (1-(9Z,12Z)-octadecadienoyl,2-(4Z,7Z,10Z)-hexadecatrienoyl, 18:2(9Z,12Z)/16:3(4Z,7Z,10Z)) + 2 an oxidized ferredoxin [iron-sulfur] cluster + 2 H2O in the chloroplast. digalatcosyldiacylglycerol 16-carbon delta4-desaturase (18:2(9Z,12Z)/16:3(4Z,7Z,10Z)), encoded by KAJ9522826.1.
- Digalactosyldiacylglycerol (1-(9Z,12Z)-octadecadienoyl,2-(7Z)-hexadecenoyl, 18:2(9Z,12Z)/16:1(7Z)) + H2O => D-galactose + Monogalactosyldiacylglycerol (1-(9Z,12Z)-octadecadienoyl,2-(7Z)-hexadecenoyl, 18:2(9Z,12Z)/16:1(7Z)) in the chloroplast. digalactosyl-diacylglycerol galactohydrolase (18:2(9Z,12Z)/16:1(7Z)), encoded by KAJ9521015.1.
- Digalactosyldiacylglycerol (1-(9Z,12Z)-octadecadienoyl,2-hexadecanoyl, 18:2(9Z,12Z)/16:0) + H2O => D-galactose + Monogalactosyldiacylglycerol (1-(9Z,12Z)-octadecadienoyl,2-hexadecanoyl, 18:2(9Z,12Z)/16:0) in the chloroplast. digalactosyl-diacylglycerol galactohydrolase (18:2(9Z,12Z)/16:0), encoded by KAJ9521015.1.
- 2 a reduced ferredoxin [iron-sulfur] cluster + 2 H+ + Monogalactosyldiacylglycerol (1-(9Z,12Z)-octadecadienoyl,2-hexadecanoyl, 18:2(9Z,12Z)/16:0) + O2 => 2 an oxidized ferredoxin [iron-sulfur] cluster + 2 H2O + Monogalactosyldiacylglycerol (1-(9Z,12Z)-octadecadienoyl,2-(7Z)-hexadecenoyl, 18:2(9Z,12Z)/16:1(7Z)) in the chloroplast. monogalatcosyldiacylglycerol palmitate delta7-desaturase (18:2(9Z,12Z)/16:1(7Z)), encoded by KAJ9521093.1.
- Digalactosyldiacylglycerol (1-(9Z)-octadecenoyl,2-hexadecanoyl, 18:1(9Z)/16:0) + 2 a reduced ferredoxin [iron-sulfur] cluster + 2 H+ + O2 => Digalactosyldiacylglycerol (1-(9Z)-octadecenoyl,2-(7Z)-hexadecenoyl, 18:1(9Z)/16:1(7Z)) + 2 an oxidized ferredoxin [iron-sulfur] cluster + 2 H2O in the chloroplast. digalatcosyldiacylglycerol palmitate delta7-desaturase (18:1(9Z)/16:1(7Z)), encoded by KAJ9521093.1.
- Digalactosyldiacylglycerol (1-(9Z)-octadecenoyl,2-(7Z)-hexadecenoyl, 18:1(9Z)/16:1(7Z)) + 2 a reduced ferredoxin [iron-sulfur] cluster + 2 H+ + O2 => Digalactosyldiacylglycerol (1-(9Z)-octadecenoyl,2-(7Z,10Z)-hexadecadienoyl, 18:1(9Z)/16:2(7Z,10Z)) + 2 an oxidized ferredoxin [iron-sulfur] cluster + 2 H2O in the chloroplast. omega-6 desaturase (18:1(9Z)/16:2(7Z,10Z)) (DGDG), encoded by KAJ9518868.1.
- Digalactosyldiacylglycerol (1-(9Z)-octadecenoyl,2-(7Z,10Z)-hexadecadienoyl, 18:1(9Z)/16:2(7Z,10Z)) + H2O => D-galactose + Monogalactosyldiacylglycerol (1-(9Z)-octadecenoyl,2-(7Z,10Z)-hexadecadienoyl, 18:1(9Z)/16:2(7Z,10Z)) in the chloroplast. digalactosyl-diacylglycerol galactohydrolase (18:1(9Z)/16:2(7Z,10Z)), encoded by KAJ9521015.1.
- 2 a reduced ferredoxin [iron-sulfur] cluster + 2 H+ + Monogalactosyldiacylglycerol (1-(9Z)-octadecenoyl,2-(7Z,10Z)-hexadecadienoyl, 18:1(9Z)/16:2(7Z,10Z)) + O2 => 2 an oxidized ferredoxin [iron-sulfur] cluster + 2 H2O + Monogalactosyldiacylglycerol (1-(9Z)-octadecenoyl,2-(7Z,10Z,13Z)-hexadecatrienoyl, 18:1(9Z)/16:3(7Z,10Z,13Z)) in the chloroplast. omega-3 desaturase (18:1(9Z)/16:3(7Z,10Z,13Z)) (MGDG), encoded by KAJ9518868.1.
- 2 a reduced ferredoxin [iron-sulfur] cluster + 2 H+ + Monogalactosyldiacylglycerol (1-(9Z)-octadecenoyl,2-(7Z,10Z,13Z)-hexadecatrienoyl, 18:1(9Z)/16:3(7Z,10Z,13Z)) + O2 => 2 an oxidized ferredoxin [iron-sulfur] cluster + 2 H2O + Monogalactosyldiacylglycerol (1-(9Z)-octadecenoyl,2-(4Z,7Z,10Z,13Z)-hexadecatetraenoyl, 18:1(9Z)/16:4(4Z,7Z,10Z,13Z)) in the chloroplast. monogalatcosyldiacylglycerol 16-carbon delta4-desaturase (18:1(9Z)/16:4(4Z,7Z,10Z,13Z)), encoded by KAJ9522826.1.
- Monogalactosyldiacylglycerol (1-(9Z)-octadecenoyl,2-(4Z,7Z,10Z,13Z)-hexadecatetraenoyl, 18:1(9Z)/16:4(4Z,7Z,10Z,13Z)) + 2 a reduced ferredoxin [iron-sulfur] cluster + 2 H+ + O2 => 2 an oxidized ferredoxin [iron-sulfur] cluster + 2 H2O + Monogalactosyldiacylglycerol (1-(9Z,12Z)-octadecadienoyl,2-(4Z,7Z,10Z,13Z)-hexadecatetraenoyl, 18:2(9Z,12Z)/16:4(4Z,7Z,10Z,13Z)) in the chloroplast. omega-6 desaturase (18:2(9Z,12Z)/16:4(4Z,7Z,10Z,13Z)), encoded by KAJ9518868.1.
- 2 a reduced ferredoxin [iron-sulfur] cluster + 2 H+ + Monogalactosyldiacylglycerol (1-(9Z)-octadecenoyl,2-(7Z,10Z,13Z)-hexadecatrienoyl, 18:1(9Z)/16:3(7Z,10Z,13Z)) + O2 => 2 an oxidized ferredoxin [iron-sulfur] cluster + 2 H2O + Monogalactosyldiacylglycerol (1-(9Z,12Z)-octadecadienoyl,2-(7Z,10Z,13Z)-hexadecatrienoyl, 18:2(9Z,12Z)/16:3(7Z,10Z,13Z)) in the chloroplast. omega-6 desaturase (18:2(9Z,12Z)/16:3(7Z,10Z,13Z)) (MGDG), encoded by KAJ9518868.1.
- Digalactosyldiacylglycerol (1-(9Z)-octadecenoyl,2-(7Z,10Z)-hexadecadienoyl, 18:1(9Z)/16:2(7Z,10Z)) + 2 a reduced ferredoxin [iron-sulfur] cluster + 2 H+ + O2 => Digalactosyldiacylglycerol (1-(9Z)-octadecenoyl,2-(7Z,10Z,13Z)-hexadecatrienoyl, 18:1(9Z)/16:3(7Z,10Z,13Z)) + 2 an oxidized ferredoxin [iron-sulfur] cluster + 2 H2O in the chloroplast. omega-3 desaturase (18:1(9Z)/16:3(7Z,10Z,13Z)) (DGDG), encoded by KAJ9518868.1.
- Digalactosyldiacylglycerol (1-(9Z)-octadecenoyl,2-(7Z,10Z,13Z)-hexadecatrienoyl, 18:1(9Z)/16:3(7Z,10Z,13Z)) + H2O => D-galactose + Monogalactosyldiacylglycerol (1-(9Z)-octadecenoyl,2-(7Z,10Z,13Z)-hexadecatrienoyl, 18:1(9Z)/16:3(7Z,10Z,13Z)) in the chloroplast. digalactosyl-diacylglycerol galactohydrolase (18:1(9Z)/16:3(7Z,10Z,13Z)), encoded by KAJ9521015.1.
- Digalactosyldiacylglycerol (1-(9Z)-octadecenoyl,2-(7Z,10Z,13Z)-hexadecatrienoyl, 18:1(9Z)/16:3(7Z,10Z,13Z)) + 2 a reduced ferredoxin [iron-sulfur] cluster + 2 H+ + O2 => Digalactosyldiacylglycerol (1-(9Z,12Z)-octadecadienoyl,2-(7Z,10Z,13Z)-hexadecatrienoyl, 18:2(9Z,12Z)/16:3(7Z,10Z,13Z)) + 2 an oxidized ferredoxin [iron-sulfur] cluster + 2 H2O in the chloroplast. omega-6 desaturase (18:2(9Z,12Z)/16:3(7Z,10Z,13Z)) (DGDG), encoded by KAJ9518868.1.
- Digalactosyldiacylglycerol (1-(9Z)-octadecenoyl,2-(7Z,10Z)-hexadecadienoyl, 18:1(9Z)/16:2(7Z,10Z)) + 2 a reduced ferredoxin [iron-sulfur] cluster + 2 H+ + O2 => Digalactosyldiacylglycerol (1-(9Z)-octadecenoyl,2-(4Z,7Z,10Z)-hexadecatrienoyl, 18:1(9Z)/16:3(4Z,7Z,10Z)) + 2 an oxidized ferredoxin [iron-sulfur] cluster + 2 H2O in the chloroplast. digalatcosyldiacylglycerol 16-carbon delta4-desaturase (18:1(9Z)/16:3(4Z,7Z,10Z)), encoded by KAJ9522826.1.
- Digalactosyldiacylglycerol (1-(9Z)-octadecenoyl,2-(7Z,10Z)-hexadecadienoyl, 18:1(9Z)/16:2(7Z,10Z)) + 2 a reduced ferredoxin [iron-sulfur] cluster + 2 H+ + O2 => Digalactosyldiacylglycerol (1-(9Z,12Z)-octadecadienoyl,2-(7Z,10Z)-hexadecadienoyl, 18:2(9Z,12Z)/16:2(7Z,10Z)) + 2 an oxidized ferredoxin [iron-sulfur] cluster + 2 H2O in the chloroplast. omega-6 desaturase (18:2(9Z,12Z)/16:2(7Z,10Z)) (DGDG), encoded by KAJ9518868.1.
- Digalactosyldiacylglycerol (1-(9Z)-octadecenoyl,2-(7Z)-hexadecenoyl, 18:1(9Z)/16:1(7Z)) + 2 a reduced ferredoxin [iron-sulfur] cluster + 2 H+ + O2 => Digalactosyldiacylglycerol (1-(9Z,12Z)-octadecadienoyl,2-(7Z)-hexadecenoyl, 18:2(9Z,12Z)/16:1(7Z)) + 2 an oxidized ferredoxin [iron-sulfur] cluster + 2 H2O in the chloroplast. omega-6 desaturase (18:2(9Z,12Z)/16:1(7Z)) (DGDG), encoded by KAJ9518868.1.
- Digalactosyldiacylglycerol (1-(9Z)-octadecenoyl,2-(7Z)-hexadecenoyl, 18:1(9Z)/16:1(7Z)) + H2O => D-galactose + Monogalactosyldiacylglycerol (1-(9Z)-octadecenoyl,2-(7Z)-hexadecenoyl, 18:1(9Z)/16:1(7Z)) in the chloroplast. digalactosyl-diacylglycerol galactohydrolase (18:1(9Z)/16:1(7Z)), encoded by KAJ9521015.1.
- 2 a reduced ferredoxin [iron-sulfur] cluster + 2 H+ + Monogalactosyldiacylglycerol (1-(9Z)-octadecenoyl,2-(7Z)-hexadecenoyl, 18:1(9Z)/16:1(7Z)) + O2 => 2 an oxidized ferredoxin [iron-sulfur] cluster + 2 H2O + Monogalactosyldiacylglycerol (1-(9Z)-octadecenoyl,2-(7Z,10Z)-hexadecadienoyl, 18:1(9Z)/16:2(7Z,10Z)) in the chloroplast. omega-6 desaturase (18:1(9Z)/16:2(7Z,10Z)) (MGDG), encoded by KAJ9518868.1.
- Digalactosyldiacylglycerol (1-(9Z)-octadecenoyl,2-hexadecanoyl, 18:1(9Z)/16:0) + H2O => D-galactose + Monogalactosyldiacylglycerol (1-(9Z)-octadecenoyl,2-hexadecanoyl, 18:1(9Z)/16:0) in the chloroplast. digalactosyl-diacylglycerol galactohydrolase (18:1(9Z)/16:0), encoded by KAJ9521015.1.
- 2 a reduced ferredoxin [iron-sulfur] cluster + 2 H+ + Monogalactosyldiacylglycerol (1-(9Z)-octadecenoyl,2-hexadecanoyl, 18:1(9Z)/16:0) + O2 => 2 an oxidized ferredoxin [iron-sulfur] cluster + 2 H2O + Monogalactosyldiacylglycerol (1-(9Z,12Z)-octadecadienoyl,2-hexadecanoyl, 18:2(9Z,12Z)/16:0) in the chloroplast. omega-6 desaturase (18:2(9Z,12Z)/16:0) (MGDG), encoded by KAJ9518868.1.
- 2 a reduced ferredoxin [iron-sulfur] cluster + 2 H+ + Monogalactosyldiacylglycerol (1-(9Z)-octadecenoyl,2-hexadecanoyl, 18:1(9Z)/16:0) + O2 => 2 an oxidized ferredoxin [iron-sulfur] cluster + 2 H2O + Monogalactosyldiacylglycerol (1-(9Z)-octadecenoyl,2-(7Z)-hexadecenoyl, 18:1(9Z)/16:1(7Z)) in the chloroplast. monogalatcosyldiacylglycerol palmitate delta7-desaturase (18:1(9Z)/16:1(7Z)), encoded by KAJ9521093.1.
- H2O + 1-octadecanoyl,2-(9Z)-octadecenoyl-sn-glycerol 3-phosphate => 1,2-Diacyl-sn-glycerol (1-octadecanoyl,2-(9Z)-octadecenoyl, 18:0/18:1(9Z)) + phosphate in the chloroplast. phosphatidate phosphatase (18:0/18:1(9Z)), chloroplast, encoded by KAJ9528014.1.
- 1,2-Diacyl-sn-glycerol (1-octadecanoyl,2-(9Z)-octadecenoyl, 18:0/18:1(9Z)) + ATP => ADP + H+ + 1-octadecanoyl,2-(9Z)-octadecenoyl-sn-glycerol 3-phosphate in the chloroplast. diacylglycerol kinase (18:0/18:1(9Z)), chloroplast, encoded by KAJ9525409.1.
- H2O + 1-(9Z)-octadecenoyl,2-(11Z)-octadecenoyl-sn-glycerol 3-phosphate => 1,2-Diacyl-sn-glycerol (1-(9Z)-octadecenoyl,2-(11Z)-octadecenoyl, 18:1(9Z)/18:1(11Z)) + phosphate in the chloroplast. phosphatidate phosphatase (18:1(9Z)/18:1(11Z)), chloroplast, encoded by KAJ9528014.1.
- 1,2-Diacyl-sn-glycerol (1-(9Z)-octadecenoyl,2-(11Z)-octadecenoyl, 18:1(9Z)/18:1(11Z)) + ATP => ADP + H+ + 1-(9Z)-octadecenoyl,2-(11Z)-octadecenoyl-sn-glycerol 3-phosphate in the chloroplast. diacylglycerol kinase (18:1(9Z)/18:1(11Z)), chloroplast, encoded by KAJ9525409.1.
- 1,2-Diacyl-sn-glycerol (1-(9Z)-octadecenoyl,2-(9Z)-hexadecenoyl, 18:1(9Z)/16:1(9Z)) + UDP-alpha-D-galactose => H+ + Monogalactosyldiacylglycerol (1-(9Z)-octadecenoyl,2-(9Z)-hexadecenoyl, 18:1(9Z)/16:1(9Z)) + UDP in the chloroplast. monogalactosyldiacylglycerol synthase (18:1(9Z)/16:1(9Z)), encoded by KAJ9507481.1.
- Monogalactosyldiacylglycerol (1-(9Z)-octadecenoyl,2-(9Z)-hexadecenoyl, 18:1(9Z)/16:1(9Z)) + UDP-alpha-D-galactose => Digalactosyldiacylglycerol (1-(9Z)-octadecenoyl,2-(9Z)-hexadecenoyl, 18:1(9Z)/16:1(9Z)) + H+ + UDP in the chloroplast. digalactosyldiacylglycerol synthase (18:1(9Z)/16:1(9Z)), encoded by KAJ9525191.1.
- Digalactosyldiacylglycerol (1-(9Z)-octadecenoyl,2-(9Z)-hexadecenoyl, 18:1(9Z)/16:1(9Z)) + 2 a reduced ferredoxin [iron-sulfur] cluster + 2 H+ + O2 => Digalactosyldiacylglycerol (1-(9Z,12Z)-octadecadienoyl,2-(9Z)-hexadecenoyl, 18:2(9Z,12Z)/16:1(9Z)) + 2 an oxidized ferredoxin [iron-sulfur] cluster + 2 H2O in the chloroplast. omega-6 desaturase (18:2(9Z,12Z)/16:1(9Z)) (DGDG), encoded by KAJ9518868.1.
- Digalactosyldiacylglycerol (1-(9Z)-octadecenoyl,2-(9Z)-hexadecenoyl, 18:1(9Z)/16:1(9Z)) + H2O => D-galactose + Monogalactosyldiacylglycerol (1-(9Z)-octadecenoyl,2-(9Z)-hexadecenoyl, 18:1(9Z)/16:1(9Z)) in the chloroplast. digalactosyl-diacylglycerol galactohydrolase (18:1(9Z)/16:1(9Z)), encoded by KAJ9521015.1.
- 2 a reduced ferredoxin [iron-sulfur] cluster + 2 H+ + Monogalactosyldiacylglycerol (1-(9Z)-octadecenoyl,2-(9Z)-hexadecenoyl, 18:1(9Z)/16:1(9Z)) + O2 => 2 an oxidized ferredoxin [iron-sulfur] cluster + 2 H2O + Monogalactosyldiacylglycerol (1-(9Z,12Z)-octadecadienoyl,2-(9Z)-hexadecenoyl, 18:2(9Z,12Z)/16:1(9Z)) in the chloroplast. omega-6 desaturase (18:2(9Z,12Z)/16:1(9Z)) (MGDG), encoded by KAJ9518868.1.
- H2O + 1,2-di-(9Z)-octadecenoyl-sn-glycerol 3-phosphate => 1,2-Diacyl-sn-glycerol (1,2-di-(9Z)-octadecenoyl, 18:1(9Z)/18:1(9Z)) + phosphate in the chloroplast. phosphatidate phosphatase (18:1(9Z)/18:1(9Z)), chloroplast, encoded by KAJ9528014.1.
- 1,2-Diacyl-sn-glycerol (1,2-di-(9Z)-octadecenoyl, 18:1(9Z)/18:1(9Z)) + ATP => ADP + H+ + 1,2-di-(9Z)-octadecenoyl-sn-glycerol 3-phosphate in the chloroplast. diacylglycerol kinase (18:1(9Z)/18:1(9Z)), chloroplast, encoded by KAJ9525409.1.
- H2O + 1-(9Z)-octadecenoyl,2-(9Z)-hexadecenoyl-sn-glycerol 3-phosphate => 1,2-Diacyl-sn-glycerol (1-(9Z)-octadecenoyl,2-(9Z)-hexadecenoyl, 18:1(9Z)/16:1(9Z)) + phosphate in the chloroplast. phosphatidate phosphatase (18:1(9Z)/16:1(9Z)), encoded by KAJ9528014.1.
- 1,2-Diacyl-sn-glycerol (1-(9Z)-octadecenoyl,2-(9Z)-hexadecenoyl, 18:1(9Z)/16:1(9Z)) + ATP => ADP + H+ + 1-(9Z)-octadecenoyl,2-(9Z)-hexadecenoyl-sn-glycerol 3-phosphate in the chloroplast. diacylglycerol kinase (18:1(9Z)/16:1(9Z)), encoded by KAJ9525409.1.

Subsystem: Glycerolipid metabolism